DBVPG1788 (cdanielmachado/yeast_36_strains): Transport, extracellular
Organism: Saccharomyces cerevisiae S288C
129 reactions and 92 genes.
The model file names no subsystems; reactions are grouped by the subsystem or pathway that their identifiers have in BiGG, VMH, KEGG or MetaCyc, so a group may be only a fragment of its pathway.

reaction | equation | compartment | EC | gene rule | PMID
2HBt2: 2 hydroxybutyrate cotransport with proton | 2 Hydroxybutyrate [extracellular space] + H+ [extracellular space] <-> 2 Hydroxybutyrate [cytosol] + H+ [cytosol] | several | - | - | -
2MBACt: 2 methylbutyl transport  extracellular | 2 methylbutyl acetate [cytosol] -> 2 methylbutyl acetate [extracellular space] | several | - | - | -
2MBALDt: 2 Methylbutanal transport  extracellular | 2 methylbutyraldehyde [cytosol] <-> 2 methylbutyraldehyde [extracellular space] | several | - | - | -
2MBTOHt: 2 methyl 1 butanol transport  extracellular | 2 methyl 1 butanol [cytosol] <-> 2 methyl 1 butanol [extracellular space] | several | - | - | -
2MPPALt: 2 methylpropanal transport  extracellular | 2 methylpropanal [cytosol] <-> 2 methylpropanal [extracellular space] | several | - | - | -
2PHETOHt: 2 phenylethanol reversible transport | 2 phenylethanol [extracellular space] <-> 2 phenylethanol [cytosol] | several | - | - | -
3C3HMPt: 2 Isopropylmalate transport  diffusion | 3-Carboxy-3-hydroxy-4-methylpentanoate [cytosol] <-> 3-Carboxy-3-hydroxy-4-methylpentanoate [extracellular space] | several | - | - | -
3MBALDt: 3 methylbutanal transport  extracellular | 3 Methylbutanal [cytosol] <-> 3 Methylbutanal [extracellular space] | several | - | - | -
3MOPt: 3mop reversible trasport | (S)-3-Methyl-2-oxopentanoate [extracellular space] <-> (S)-3-Methyl-2-oxopentanoate [cytosol] | several | - | - | -
5AOPt2: 5 Aminolevulinate transport in via proton symport | 5-Amino-4-oxopentanoate [extracellular space] + H+ [extracellular space] -> 5-Amino-4-oxopentanoate [cytosol] + H+ [cytosol] | several | - | UGA4 | -
8AONNt2: 8 Amino 7 oxononanoate reversible transport via proton symport | 8-Amino-7-oxononanoate [extracellular space] + H+ [extracellular space] -> 8-Amino-7-oxononanoate [cytosol] + H+ [cytosol] | several | - | BIO5 | - Closed in the default model.
ABTt: L arabinitol transport via passive diffusion | L Arabinitol [extracellular space] <-> L Arabinitol [cytosol] | several | - | - | -
ABUTt2r: 4 aminobutyrate reversible transport in via proton symport | 4-Aminobutanoate [extracellular space] + H+ [extracellular space] <-> 4-Aminobutanoate [cytosol] + H+ [cytosol] | several | - | PUT4 or UGA4 | -
ACALDt: Acetaldehyde reversible transport | Acetaldehyde [extracellular space] <-> Acetaldehyde [cytosol] | several | - | - | -
ACESt: Acetic ester transport  extracellular | Acetic ester [cytosol] -> Acetic ester [extracellular space] | several | - | - | -
ACt2r: Acetate reversible transport via proton symport | Acetate [extracellular space] + H+ [extracellular space] <-> Acetate [cytosol] + H+ [cytosol] | several | - | BPH1 | -
ACtr: Acetate transporter | Acetate [extracellular space] <-> Acetate [cytosol] | several | - | ADY2 | -
ADEt2: Adenine transport in via proton symport | Adenine [extracellular space] + H+ [extracellular space] -> Adenine [cytosol] + H+ [cytosol] | several | - | FCY22 or FCY2 or FCY21 or TPN1 | -
ALAt2r: L alanine reversible transport via proton symport | L-Alanine [extracellular space] + H+ [extracellular space] <-> L-Alanine [cytosol] + H+ [cytosol] | several | - | TAT2 or DIP5 or GAP1 or AGP1 or PUT4 | -
ALLTNti: Allantoin irreversible uniport | Allantoin [extracellular space] -> Allantoin [cytosol] | several | - | DAL4 | - Closed in the default model.
ALLTTti: Allantoate irreversible uniport | Allantoate [extracellular space] -> Allantoate [cytosol] | several | - | DAL5 | -
AMETt2: S adenosyl L methionine transport in via proton symport | S-Adenosyl-L-methionine [extracellular space] + H+ [extracellular space] -> S-Adenosyl-L-methionine [cytosol] + H+ [cytosol] | several | - | SAM3 | -
ARAB_Dt: D arabinose reversible transport | D Arabinose [extracellular space] <-> D Arabinose [cytosol] | several | - | - | -
ARAB_Lt: L arabinoase extracellular transport | L-Arabinose [extracellular space] <-> L-Arabinose [cytosol] | several | - | - | -
ARGt2r: L arganine reversible transport via proton symport | L-Arginine [extracellular space] + H+ [extracellular space] <-> L-Arginine [cytosol] + H+ [cytosol] | several | - | CAN1 or GAP1 or ALP1 | -
ATPS: ATPase  cytosolic | ATP [cytosol] + H2O [cytosol] -> ADP [cytosol] + H+ [extracellular space] + Phosphate [cytosol] | several | 3.6.1.15, 3.6.1.3, 3.6.1.5 | (PMP2 and PMP1 and PMA1) or (PMP2 and PMP1 and PMA2) | -
BTNt2i: Biotin uptake | Biotin [extracellular space] + H+ [extracellular space] -> Biotin [cytosol] + H+ [cytosol] | several | - | VHT1 | -
CHLt2: Choline transport via proton symport | Choline [extracellular space] + H+ [extracellular space] -> Choline [cytosol] + H+ [cytosol] | several | - | HNM1 | -
CITt2r: Citrate reversible transport via symport | Citrate [extracellular space] + H+ [extracellular space] <-> Citrate [cytosol] + H+ [cytosol] | several | - | - | -
CO2t: CO2 transporter via diffusion | CO2 [extracellular space] <-> CO2 [cytosol] | several | - | - | -
CRNt: L carnitine reversible transport | L-Carnitine [extracellular space] <-> L-Carnitine [cytosol] | several | - | AGP2 | -
CYSt2r: L cysteine reversible transport via proton symport | L-Cysteine [extracellular space] + H+ [extracellular space] <-> L-Cysteine [cytosol] + H+ [cytosol] | several | - | TAT1 or BAP2 or GAP1 or GNP1 or BAP3 or TAT2 | -
DADNt2: Deoxyadenosine transport in via proton symport | Deoxyadenosine [extracellular space] + H+ [extracellular space] -> Deoxyadenosine [cytosol] + H+ [cytosol] | several | - | - | -
DANNt2: 7 8 Diaminononanoate reversible transport via proton symport | 7,8-Diaminononanoate [extracellular space] + H+ [extracellular space] <-> 7,8-Diaminononanoate [cytosol] + H+ [cytosol] | several | - | - | -
DCYTt2: Deoxycytidine transport in via proton symport | Deoxycytidine [extracellular space] + H+ [extracellular space] -> Deoxycytidine [cytosol] + H+ [cytosol] | several | - | - | -
DGSNt2: Deoxyguanosine transport in via proton symport | Deoxyguanosine [extracellular space] + H+ [extracellular space] -> Deoxyguanosine [cytosol] + H+ [cytosol] | several | - | - | -
DINSt2: Deoxyinosine transport in via proton symport | Deoxyinosine [extracellular space] + H+ [extracellular space] -> Deoxyinosine [cytosol] + H+ [cytosol] | several | - | - | -
DTTPt: DTTP reversible uniport | DTTP [extracellular space] <-> DTTP [cytosol] | several | - | - | -
DURIt2: Deoxyuridine transport in via proton symport | Deoxyuridine [extracellular space] + H+ [extracellular space] -> Deoxyuridine [cytosol] + H+ [cytosol] | several | - | - | -
D_LACt2: D lactate transport via proton symport | H+ [extracellular space] + D-Lactate [extracellular space] <-> H+ [cytosol] + D-Lactate [cytosol] | several | - | JEN1 | -
EPISTt: Episterol reversible transport | Episterol [extracellular space] <-> Episterol [cytosol] | several | - | AUS1 or PDR11 | -
ERGSTt: Ergosterol reversible transport | Ergosterol [extracellular space] <-> Ergosterol [cytosol] | several | - | PDR11 or AUS1 | -
ETHAt: Ethanolamine transport via diffusion  extracellular | Ethanolamine [extracellular space] <-> Ethanolamine [cytosol] | several | - | - | -
ETOHt: Ethanol reversible transport | Ethanol [extracellular space] <-> Ethanol [cytosol] | several | - | - | -
FE2t: Iron  II  transport | Fe2+ [extracellular space] -> Fe2+ [cytosol] | several | - | FET4 | - Closed in the default model.
FECOSTt: Fecosterol reversible transport | Fecosterol [extracellular space] <-> Fecosterol [cytosol] | several | - | AUS1 or PDR11 | -
FORt: Formate transport via diffusion | Formate [extracellular space] <-> Formate [cytosol] | several | - | - | -
FRUt2: D fructose transport in via proton symport | D-Fructose [extracellular space] + H+ [extracellular space] -> D-Fructose [cytosol] + H+ [cytosol] | several | - | HXT8 or HXT6 or HXT4 or HXT2 or HXT16 or HXT13 or HXT10 or HXT1 or HXT11 or HXT15 or HXT17 or HXT3 or HXT5 or HXT7 or HXT9 | -
G3PCt: Glycero 3 phosphocholine transport  extracellular to cytosol | Sn-Glycero-3-phosphocholine [extracellular space] <-> Sn-Glycero-3-phosphocholine [cytosol] | several | - | GIT1 | -
G3PIt: Glycero 3 phospho 1 inositol transport  extracellular to cytosol | Sn-Glycero-3-phospho-1-inositol [extracellular space] <-> Sn-Glycero-3-phospho-1-inositol [cytosol] | several | - | GIT1 | -
GAM6Pt: D glucosamine 6 phosphate reversible uniport | D-Glucosamine 6-phosphate [extracellular space] <-> D-Glucosamine 6-phosphate [cytosol] | several | - | - | -
GCALDt: Glycoaldehydye reversible transport | Glycolaldehyde [extracellular space] <-> Glycolaldehyde [cytosol] | several | - | - | -
GLCt1: Glucose transport  uniport | D-Glucose [extracellular space] -> D-Glucose [cytosol] | several | - | HXT8 or HXT6 or HXT3 or HXT17 or HXT16 or HXT13 or STL1 or GAL2 or HXT4 or HXT11 or HXT1 or HXT15 or HXT10 or HXT2 or HXT5 or HXT7 or HXT9 | -
GLNt2r: L glutamine reversible transport via proton symport | L-Glutamine [extracellular space] + H+ [extracellular space] <-> L-Glutamine [cytosol] + H+ [cytosol] | several | - | GNP1 or GAP1 or AGP1 or DIP5 | -
GLXt: Glyoxylate transport | Glyoxylate [cytosol] <-> Glyoxylate [extracellular space] | several | - | - | -
GLYt2r: Glycine reversible transport via proton symport | Glycine [extracellular space] + H+ [extracellular space] <-> Glycine [cytosol] + H+ [cytosol] | several | - | DIP5 or GAP1 or TAT2 or PUT4 | -
GSNt2: Guanosine transport in via proton symport | Guanosine [extracellular space] + H+ [extracellular space] -> Guanosine [cytosol] + H+ [cytosol] | several | - | - | -
GTHOXti: Oxidized glutathione irreversible uniport | Oxidized glutathione [extracellular space] -> Oxidized glutathione [cytosol] | several | - | - | -
GTHRDt2: Glutathione transport | Reduced glutathione [extracellular space] -> Reduced glutathione [cytosol] | several | - | OPT1 | -
GUAt2r: Guanine reversible transport via proton symport | Guanine [extracellular space] + H+ [extracellular space] <-> Guanine [cytosol] + H+ [cytosol] | several | - | FCY22 or FCY2 or FCY21 or TPN1 | -
H2Ot: H2O transport via diffusion | H2O [extracellular space] <-> H2O [cytosol] | several | - | - | -
HDCAt: Hexadecanoate  n C160  transport in via uniport | Hexadecanoate (n-C16:0) [extracellular space] -> Hexadecanoate (n-C16:0) [cytosol] | several | - | - | -
HDCEAt: Hexadecenoate  n C161  transport in via uniport | Hexadecenoate (n-C16:1) [extracellular space] -> Hexadecenoate (n-C16:1) [cytosol] | several | - | - | -
HXANt2r: Hypoxanthine reversible transport via proton symport | H+ [extracellular space] + Hypoxanthine [extracellular space] <-> H+ [cytosol] + Hypoxanthine [cytosol] | several | - | - | -
IAMACt: Isoamyl acetate transport  extracellular | Isoamyl acetate [cytosol] -> Isoamyl acetate [extracellular space] | several | - | - | -
IAMOHt: Isoamyl alcohol transport  extracellular | Isoamyl alcohol [cytosol] <-> Isoamyl alcohol [extracellular space] | several | - | - | -
IBUTACt: Isobutyl acetate transport  extracellular | Isobutyl acetate [cytosol] -> Isobutyl acetate [extracellular space] | several | - | - | -
IBUTOHt: Isobutyl alcohol transport  extracellular | Isobutyl alcohol [cytosol] <-> Isobutyl alcohol [extracellular space] | several | - | - | -
IND3ETHt: Tryptophol transport  extracellular | Indole 3 ethanol [cytosol] <-> Indole 3 ethanol [extracellular space] | several | - | - | -
Kt2r: Potassium reversible transport  via proton symport | H+ [extracellular space] + Potassium [extracellular space] <-> H+ [cytosol] + Potassium [cytosol] | several | - | - | -
LANOSTt: Lanosterol reversible transport | Lanosterol [extracellular space] <-> Lanosterol [cytosol] | several | - | AUS1 or PDR11 | -
LYSt2r: L lysine reversible transport via proton symport | H+ [extracellular space] + L-Lysine [extracellular space] <-> H+ [cytosol] + L-Lysine [cytosol] | several | - | LYP1 or GAP1 | -
L_LACt2r: L lactate reversible transport via proton symport | H+ [extracellular space] + L-Lactate [extracellular space] <-> H+ [cytosol] + L-Lactate [cytosol] | several | - | JEN1 | -
MALTt2: Maltose transport in via proton symport | H+ [extracellular space] + Maltose [extracellular space] -> H+ [cytosol] + Maltose [cytosol] | several | - | MPH2 or MAL11 or MAL31 or MPH3 | -
MANt2: D mannose transport in via proton symport | H+ [extracellular space] + D-Mannose [extracellular space] -> H+ [cytosol] + D-Mannose [cytosol] | several | - | HXT8 or HXT6 or HXT4 or HXT2 or HXT16 or HXT13 or HXT10 or HXT1 or HXT11 or HXT15 or HXT17 or HXT3 or HXT5 or HXT7 or HXT9 | -
MELIBt2: Melibiose transport in via symport | H+ [extracellular space] + Melibiose [extracellular space] -> H+ [cytosol] + Melibiose [cytosol] | several | - | - | -
METt2r: L methionine reversible transport via proton symport | H+ [extracellular space] + L-Methionine [extracellular space] <-> H+ [cytosol] + L-Methionine [cytosol] | several | - | MUP1 or BAP2 or AGP1 or GAP1 or GNP1 or BAP3 or MUP3 | -
MMETt2: S methylmethionine permease | H+ [extracellular space] + S-Methyl-L-methionine [extracellular space] -> H+ [cytosol] + S-Methyl-L-methionine [cytosol] | several | - | MMP1 | -
NACt: Nicotinic acid transport | Nicotinate [extracellular space] <-> Nicotinate [cytosol] | several | - | TNA1 | -
NADPt: NADP transporter | NADP+ [cytosol] <-> NADP+ [extracellular space] | several | - | - | -
NAt3_1: Sodium proton antiporter  HNA is 11 | H+ [extracellular space] + Sodium [cytosol] <-> H+ [cytosol] + Sodium [extracellular space] | several | - | NHA1 | -
NFORTYRt: N N bisformyl dityrosine transport  extracellular | N N bisformyl dityrosine [cytosol] -> N N bisformyl dityrosine [extracellular space] | several | - | DTR1 | -
NH4t: Ammonia reversible transport | Ammonium [extracellular space] <-> Ammonium [cytosol] | several | - | MEP2 or MEP1 or MEP3 | -
NH4ti: Ammonia transport  efflux  cytosol to extracellular | Ammonium [cytosol] -> Ammonium [extracellular space] | several | - | ATO3 | -
NMNTP: Nmntp | H+ [extracellular space] + NMN [extracellular space] -> H+ [cytosol] + NMN [cytosol] | several | - | - | -
O2t: O2 transport  diffusion | O2 [extracellular space] <-> O2 [cytosol] | several | - | - | -
OAAt: Oxaloacetate transport | Oxaloacetate [cytosol] <-> Oxaloacetate [extracellular space] | several | 5.3.2.2 | - | -
OCDCAt: Octadecanoate  n C180  transport in via uniport | Octadecanoate (n-C18:0) [extracellular space] -> Octadecanoate (n-C18:0) [cytosol] | several | - | - | -
OCDCEAt: Octadecenoate  n C181  transport in via uniport | Octadecenoate (n-C18:1) [extracellular space] -> Octadecenoate (n-C18:1) [cytosol] | several | - | - | -
OCDCYAt: Octadecynoate  n C182  transport in via uniport | Octadecadienoate n C182 [extracellular space] -> Octadecadienoate n C182 [cytosol] | several | - | - | -
ORNt2r: Orntithine reversible transport in via proton symport | H+ [extracellular space] + Ornithine [extracellular space] <-> H+ [cytosol] + Ornithine [cytosol] | several | - | GAP1 or CAN1 | -
PACALDt: Phenylacetaldehyde transport  extracellular | Phenylacetaldehyde [cytosol] <-> Phenylacetaldehyde [extracellular space] | several | - | - | -
PAPt: PAP reversible uniport | Adenosine 3',5'-bisphosphate [extracellular space] <-> Adenosine 3',5'-bisphosphate [cytosol] | several | - | - | -
PEPDt3: Peptide transport in via proton symport | H+ [extracellular space] + Peptide [extracellular space] -> H+ [cytosol] + Peptide [cytosol] | several | - | PTR2 | -
PHEACt: Phenethyl acetate transport  extracellular | Phenethyl acetate [cytosol] -> Phenethyl acetate [extracellular space] | several | - | - | -
PIt2r: Phosphate reversible transport via symport | H+ [extracellular space] + Phosphate [extracellular space] <-> H+ [cytosol] + Phosphate [cytosol] | several | - | PHO90 or PHO87 or PHO84 or PHO89 or PHO91 | -
PNTOt2: Pantothenate reversible transport via proton symport | H+ [extracellular space] + (R)-Pantothenate [extracellular space] <-> H+ [cytosol] + (R)-Pantothenate [cytosol] | several | - | FEN2 | -
PROt2r: L proline reversible transport via proton symport | H+ [extracellular space] + L-Proline [extracellular space] <-> H+ [cytosol] + L-Proline [cytosol] | several | - | GAP1 or PUT4 | -
RIBt2: Ribose transport in via proton symporter | H+ [extracellular space] + D-Ribose [extracellular space] -> H+ [cytosol] + D-Ribose [cytosol] | several | - | - | -
SBT_Dt: D sorbitol transport via passive diffusion | D-Sorbitol [extracellular space] <-> D-Sorbitol [cytosol] | several | - | - | -
SBT_Lt: L sorbitol transport via passive diffusion | L Sorbitol [extracellular space] <-> L Sorbitol [cytosol] | several | - | - | -
SO3ti: Sulfite transport  efflux  cytosol to extracellular | Sulfite [cytosol] -> Sulfite [extracellular space] | several | - | SSU1 | -
SO4ti: Sulfate irreversible uniport | Sulfate [extracellular space] -> Sulfate [cytosol] | several | - | SUL2 or SUL1 or VSB1 | -
SPRMt2i: Spermine transport via proton antiport irreversible | H+ [cytosol] + Spermine [extracellular space] -> H+ [extracellular space] + Spermine [cytosol] | several | - | TPO4 or TPO1 or TPO3 or TPO2 | -
SRB_Lt: L sorbose reversible transport | L Sorbose [extracellular space] <-> L Sorbose [cytosol] | several | - | - | -
SUCCt2r: Succinate transport via proton symport | H+ [extracellular space] + Succinate [extracellular space] <-> H+ [cytosol] + Succinate [cytosol] | several | - | - | -
SUCRt2: Sucrose transport in via proton symport | H+ [extracellular space] + Sucrose [extracellular space] -> H+ [cytosol] + Sucrose [cytosol] | several | - | - | -
TAURt: Taurine transport | Taurine [cytosol] <-> Taurine [extracellular space] | several | - | - | -
THMt2: Thiamine transport in via proton symport | H+ [extracellular space] + Thiamin [extracellular space] -> H+ [cytosol] + Thiamin [cytosol] | several | - | NRT1 or THI7 or THI72 | -
THYMt3r: Thymine reversible transport via proton antiport | H+ [extracellular space] + Thymine [cytosol] <-> H+ [cytosol] + Thymine [extracellular space] | several | - | - | -
TREt2: Trehalose transport in via proton symporter | H+ [extracellular space] + Trehalose [extracellular space] -> H+ [cytosol] + Trehalose [cytosol] | several | - | - | -
TTDCAtr: Fatty acid transport | Tetradecanoate (n-C14:0) [extracellular space] <-> Tetradecanoate (n-C14:0) [cytosol] | several | - | - | -
UREA2t2: Urea reversible transport via proton symport  2 H | 2 H+ [extracellular space] + Urea [extracellular space] <-> 2 H+ [cytosol] + Urea [cytosol] | several | - | DUR3 | -
URIt2: Uridine transport in via proton symport | H+ [extracellular space] + Uridine [extracellular space] -> H+ [cytosol] + Uridine [cytosol] | several | - | FUI1 or FUN26 | -
XANt: Xanthine reversible transport | Xanthine [extracellular space] <-> Xanthine [cytosol] | several | - | - | -
XTSNt2: Xanthosine transport in via proton symport | H+ [extracellular space] + Xanthosine [extracellular space] -> H+ [cytosol] + Xanthosine [cytosol] | several | - | - | -
XYLTt: Xylitol transport via passive diffusion | Xylitol [extracellular space] <-> Xylitol [cytosol] | several | - | - | -
XYLt: D xylose reversible transport | D-Xylose [extracellular space] <-> D-Xylose [cytosol] | several | - | - | -
ZYMSTt: Zymosterol reversible transport | Zymosterol [extracellular space] <-> Zymosterol [cytosol] | several | - | PDR11 or AUS1 | -
AKGMAL: Alpha ketoglutaratemalate transporter | 2-Oxoglutarate [cytosol] + L-Malate [extracellular space] <-> 2-Oxoglutarate [extracellular space] + L-Malate [cytosol] | several | - | - | -
AKGt2r: 2 oxoglutarate reversible transport via symport | 2-Oxoglutarate [extracellular space] + H+ [extracellular space] <-> 2-Oxoglutarate [cytosol] + H+ [cytosol] | several | - | - | -
GLYCt: Glycerol transport via channel | Glycerol [cytosol] <-> Glycerol [extracellular space] | several | - | FPS1 | -
GLYCt2: Glycerol transport via symport | Glycerol [extracellular space] + H+ [extracellular space] -> Glycerol [cytosol] + H+ [cytosol] | several | - | GUP1 or GUP2 | -
PTRCt3i: Putrescine transport in via proton antiport  irreversible | H+ [cytosol] + Putrescine [extracellular space] -> H+ [extracellular space] + Putrescine [cytosol] | several | - | TPO4 or TPO1 | -
PTRCtex2: Putrescine excretion  cytosol to extracellular | Putrescine [cytosol] -> Putrescine [extracellular space] | several | - | TPO5 | -
PYRt: Pyruvate exchange  diffusion | Pyruvate [cytosol] -> Pyruvate [extracellular space] | several | - | - | -
PYRt2: Pyruvate transport in via proton symport | H+ [extracellular space] + Pyruvate [extracellular space] -> H+ [cytosol] + Pyruvate [cytosol] | several | - | JEN1 | -
SPMDt3i: Spermidine transport in via proton antiport | H+ [cytosol] + Spermidine [extracellular space] -> H+ [extracellular space] + Spermidine [cytosol] | several | - | TPO4 or TPO1 | -
SPMDtex2: Spermidine excretion  cytosol to extracellular | Spermidine [cytosol] -> Spermidine [extracellular space] | several | - | TPO5 | -

Genes: UGA4, BIO5, PUT4, BPH1, ADY2, FCY22, FCY2, FCY21, TPN1, TAT2, DIP5, GAP1, AGP1, DAL4, DAL5, SAM3, CAN1, ALP1, PMP2, PMP1, PMA1, PMA2, VHT1, HNM1, AGP2, TAT1, BAP2, GNP1, BAP3, JEN1, AUS1, PDR11, FET4, HXT8, HXT6, HXT4, HXT2, HXT16, HXT13, HXT10, HXT1, HXT11, HXT15, HXT17, HXT3, HXT5, HXT7, HXT9, GIT1, STL1, GAL2, FPS1, GUP1, GUP2, OPT1, LYP1, MPH2, MAL11, MAL31, MPH3, MUP1, MUP3, MMP1, TNA1, NHA1, DTR1, MEP2, MEP1, MEP3, ATO3, PTR2, PHO90, PHO87, PHO84, PHO89, PHO91, FEN2, TPO4, TPO1, TPO5, SSU1, SUL2, SUL1, VSB1, TPO3, TPO2, NRT1, THI7, THI72, DUR3, FUI1, FUN26